AGORA2 Staphylococcus aureus M0529: Glutathione metabolism
Organism: Staphylococcus aureus M0529
6 reactions and 4 genes.

1. (5-Glutamyl)-peptide:amino-acid 5-glutamyltransferase, EC 2.3.2.2
   L-3-Cyanoalanine + L-glutamate + H+ <=> gamma-Glutamyl-beta-cyanoalanine + H2O  (cytosol)
   Genes: U5E_RS08640

2. (5-Glutamyl)-peptide:amino-acid 5-glutamyltransferase, EC 2.3.2.2
   L-3-Cyanoalanine + L-glutamate + 2 H+ => gamma-Glutamyl-3-aminopropiononitrile + CO2 + H2O  (cytosol)
   Genes: U5E_RS08640

3. Alanyl Aminopeptidase (Cys-Gly), EC 3.4.11.1, 3.4.11.2, 3.4.11.23, 3.4.13.-, 3.4.13.18
   L-cysteinylglycine + H2O => L-cysteine + Glycine  (cytosol)
   Genes: U5E_RS17300 or U5E_RS12100 or U5E_RS15385

4. Gamma-Glutamylcysteine Synthetase, EC 6.3.2.2
   ATP + L-cysteine + L-glutamate => ADP + gamma-L-Glutamyl-L-cysteine + H+ + phosphate  (cytosol)

5. Glutathione Synthetase, EC 6.3.2.3
   ATP + gamma-L-Glutamyl-L-cysteine + Glycine => ADP + Reduced glutathione + H+ + phosphate  (cytosol)

6. Gamma-glutamyltransferase, EC 2.3.2.2
   L-cysteinylglycine + L-glutamate => Reduced glutathione + H2O  (cytosol)
   Genes: U5E_RS08640

Genes: U5E_RS08640, U5E_RS17300, U5E_RS12100, U5E_RS15385